One subsystem of CP061848 (sDiegoMart/coralme), a genome-scale metabolic model of an organism or community that the file does not name: 9 reactions and 15 genes.
The model file names no subsystems; reactions are grouped by the subsystem or pathway that their identifiers have in BiGG, VMH, KEGG or MetaCyc, so a group may be only a fragment of its pathway.

1. Glycolaldehyde dehydrogenase, EC 1.2.1.21, 1.2.1.-
   H2O + NAD+ + Glycolaldehyde => 2 H+ + NADH + Glycolate  (cytosol)
   Genes: G_PA14_11810 [IE322_18550] or G_PA14_11810 [IE322_18550]

2. 2-amino-4-hydroxy-6-hydroxymethyldihydropteridine diphosphokinase, EC 2.7.6.3
   ATP + 2 Amino 4 hydroxy 6 hydroxymethyl 7 8 dihydropteridine => H+ + AMP + 2 Amino 4 hydroxy 6 hydroxymethyl 7 8 dihydropteridine diphosphate  (cytosol)
   Genes: G_PA14_62570 [IE322_25165] or G_PA14_07600 [IE322_19360]

3. Dihydropteroate synthase, EC 2.5.1.15
   4-Aminobenzoate + 2 Amino 4 hydroxy 6 hydroxymethyl 7 8 dihydropteridine diphosphate => Diphosphate + Dihydropteroate  (cytosol)
   Genes: G_PA14_62850 [IE322_25055]

4. Formyltetrahydrofolate deformylase, EC 3.5.1.10
   10-Formyltetrahydrofolate + H2O => H+ + Formate + 5,6,7,8-Tetrahydrofolate  (cytosol)
   Genes: G_PA14_56060 [IE322_01025] or G_PA14_71530 [IE322_19715]

5. Glycine Cleavage System, EC 1.4.4.2, 1.8.1.4, 2.1.2.10
   NAD+ + Glycine + 5,6,7,8-Tetrahydrofolate => Ammonium + NADH + CO2 + 5,10-Methylenetetrahydrofolate  (cytosol)
   Genes: (G_PA14_68860 [IE322_22550] and G_PA14_68850 [IE322_22555] and G_PA14_68870 [IE322_22545] and G_PA14_43970 [IE322_04455]) or (G_PA14_32985 [IE322_16525] and G_PA14_33000 [IE322_16530] and G_PA14_33040 [IE322_16540] and G_PA14_43970 [IE322_04455])

6. 5 10 methylenetetrahydrofolatereductase  NADPH, EC 1.5.1.20
   2 H+ + NADPH + 5,10-Methylenetetrahydrofolate => NADP+ + 5-Methyltetrahydrofolate  (cytosol)
   Genes: G_PA14_05590 [IE322_23705]

7. Methylenetetrahydrofolate dehydrogenase (NADP), EC 1.5.1.5, 3.5.4.9
   NADP+ + 5,10-Methylenetetrahydrofolate <=> NADPH + 5,10-Methenyltetrahydrofolate  (cytosol)
   Genes: G_PA14_41350 [IE322_12700]

8. Methenyltetrahydrofolate cyclohydrolase, EC 1.5.1.15, 3.5.4.9, 1.5.1.5
   H2O + 5,10-Methenyltetrahydrofolate <=> 10-Formyltetrahydrofolate + H+  (cytosol)
   Genes: G_PA14_41350 [IE322_12700]

9. 5,10-methylenetetrahydrofolate reductase (NADH), EC 1.5.1.20
   2 H+ + NADH + 5,10-Methylenetetrahydrofolate => NAD+ + 5-Methyltetrahydrofolate  (cytosol)
   Genes: G_PA14_05590 [IE322_23705]

Genes: G_PA14_62850, G_PA14_56060, G_PA14_71530, G_PA14_11810, G_PA14_62570, G_PA14_07600, G_PA14_41350, G_PA14_05590, G_PA14_68860, G_PA14_68850, G_PA14_68870, G_PA14_43970, G_PA14_32985, G_PA14_33000, G_PA14_33040

Subsystem: Folate Metabolism